One subsystem of SRR9222445.asm1 (Gibbons-Lab/2021_microbiome_course_data), a genome-scale metabolic model of an organism or community that the file does not name: 6 reactions and 3 genes.
The model file names no subsystems; reactions are grouped by the subsystem or pathway that their identifiers have in BiGG, VMH, KEGG or MetaCyc, so a group may be only a fragment of its pathway.

1. Arsenite transporter via proton antiport  periplasm
   Arsenite [cytosol] + H+ [periplasm] -> Arsenite [periplasm] + H+ [cytosol]
   Genes: k141_805_178

2. Cadmium  Cd2  transport out via proton antiport  cytosolexternal
   Cadmium [cytosol] + H+ [periplasm] -> Cadmium [extracellular space] + H+ [cytosol]
   Genes: k141_1020_124

3. Cadmium  Cd2  transport out via proton antiport  periplasmexternal
   Cadmium [periplasm] + H+ [periplasm] -> Cadmium [extracellular space] + H+ [cytosol]
   Genes: k141_1020_124

4. Copper  Cu2  transport out via proton antiport  periplasm
   Copper [cytosol] + H+ [periplasm] + Potassium [periplasm] -> Copper [periplasm] + H+ [cytosol] + Potassium [cytosol]
   Genes: k141_460_30

5. Zinc  Zn2  transport out via proton antiport  cytosolexternal
   H+ [periplasm] + Zinc [cytosol] -> H+ [cytosol] + Zinc [extracellular space]
   Genes: k141_1020_124

6. Zinc  Zn2  transport out via proton antiport  periplasmexternal
   H+ [periplasm] + Zinc [periplasm] -> H+ [cytosol] + Zinc [extracellular space]
   Genes: k141_1020_124

Subsystem: Heavy Metal Tolerance